A KEGG organism pathway
Organism: Actinoplanes sp. OR16 (Prokaryotes > Bacteria > Actinomycetota > Actinoplanes)
Projected from a reference pathway through KEGG orthologs, so not all of it need apply to this organism.
Only part of this genome's gene assignments is listed here.

Reactions:
* Homogentisate => 4-Maleylacetoacetate. Homogentisate + Oxygen <=> 4-Maleylacetoacetate (R02519, EC 1.13.11.5). Catalysed by homogentisate 1,2-dioxygenase: ACTI_64950.
* 4-Fumarylacetoacetate => Fumarate + Acetoacetate. Acetoacetate + Fumarate <=> 4-Fumarylacetoacetate + H2O (R01364, EC 3.7.1.2). Catalysed by fumarylacetoacetase: ACTI_64930.
* Acrylamide => Acrylic acid. Acrylic acid + Ammonia <=> Acrylamide + H2O (R05551, EC 3.5.1.4). Catalysed by amidase: amiB2 (ACTI_28790), ACTI_81100.
* 2-Hydroxy-6-oxoocta-2,4,7-trienoate => Acrylic acid + 2-Hydroxy-2,4-pentadienoate. 2-Hydroxy-6-oxoocta-2,4,7-trienoate + H2O <=> 2-Hydroxy-2,4-pentadienoate + Acrylic acid (R05362, EC 3.7.1.9). Catalysed by 2-hydroxymuconate-semialdehyde hydrolase: ACTI_45700.
* 2-Phenylacetamide => Phenylacetic acid. 2-Phenylacetamide + H2O <=> Phenylacetic acid + Ammonia (R02540, EC 3.5.1.4). Catalysed by amidase: amiB2, ACTI_81100.

The pathway described above: Styrene degradation - Actinoplanes sp. OR16
KEGG pathway acte00643
Class: Metabolism > Xenobiotics biodegradation and metabolism
